One subsystem of AGORA 1.03 Campylobacter concisus 13826, a genome-scale metabolic model of Campylobacter concisus 13826: 4 reactions and 3 genes.

1. Dimethylallyltranstransferase, EC 2.5.1.1
   Dimethylallyl diphosphate + Isopentenyl diphosphate -> Geranyl diphosphate + Diphosphate  (cytosol)
   Genes: (6666666.58931.peg.1942 or 6666666.58931.peg.879) and (6666666.58931.peg.1942 or 6666666.58931.peg.879) and (6666666.58931.peg.1942 or 6666666.58931.peg.879) and (6666666.58931.peg.1942 or 6666666.58931.peg.879)

2. Geranyltranstransferase, EC 2.5.1.10
   Geranyl diphosphate + Isopentenyl diphosphate -> Farnesyl diphosphate + Diphosphate  (cytosol)
   Genes: (6666666.58931.peg.1942 or 6666666.58931.peg.879) and (6666666.58931.peg.1942 or 6666666.58931.peg.879) and (6666666.58931.peg.1942 or 6666666.58931.peg.879) and (6666666.58931.peg.1942 or 6666666.58931.peg.879)

3. Farnesyltranstransferase, EC 2.5.1.29
   Farnesyl diphosphate + Isopentenyl diphosphate -> 2-trans,6-trans,10-trans-geranylgeranyl diphosphate(3-) + Diphosphate  (cytosol)
   Genes: (6666666.58931.peg.1942 or 6666666.58931.peg.879) or (6666666.58931.peg.1942 or 6666666.58931.peg.879)

4. Farnesyltranstransferase (Trans, Trans, Cis-Geranylgeranyl Diphosphate-Generating), EC 2.5.1.-
   Farnesyl diphosphate + Isopentenyl diphosphate -> Diphosphate + trans,trans,cis-Geranylgeranyl diphosphate  (cytosol)
   Genes: 6666666.58931.peg.762

Genes: 6666666.58931.peg.1942, 6666666.58931.peg.879, 6666666.58931.peg.762

Subsystem: Cholesterol metabolism